CS_bin_19_pep (JianfengLiu1/Biohydrogen_GEMs_iMeta): Membrane Lipid Metabolism
Organism: an organism or community that the file does not name
11 reactions and 1 gene.
The model file names no subsystems; reactions are grouped by the subsystem or pathway that their identifiers have in BiGG, VMH, KEGG or MetaCyc, so a group may be only a fragment of its pathway.

reaction | equation | compartment | EC | gene rule | PMID
Acetyl-CoA C-acetyltransferase | 2 Acetyl-CoA <=> Acetoacetyl-CoA + Coenzyme A | cytosol | 2.3.1.9 | CS_bin_19_GM001476 | -
Acetyl-CoA C-acyltransferase (hexanoyl-CoA) (r) | Acetyl-CoA + Hexanoyl-CoA (n-C6:0CoA) <=> 3-Oxooctanoyl-CoA + Coenzyme A | cytosol | 2.3.1.9 | - | -
Acetyl-CoA C-acyltransferase (octanoyl-CoA) (r) | Acetyl-CoA + Octanoyl-CoA (n-C8:0CoA) <=> 3-Oxodecanoyl-CoA + Coenzyme A | cytosol | 2.3.1.16, 2.3.1.9 | - | -
3-hydroxyacyl-CoA dehydrogenase (3-oxodecanoyl-CoA) | 3-Oxodecanoyl-CoA + H+ + Nicotinamide adenine dinucleotide - reduced <=> (S)-3-Hydroxydecanoyl-CoA + Nicotinamide adenine dinucleotide | cytosol | 1.1.1.211, 1.1.1.35 | - | -
3-hydroxyacyl-CoA dehydratase (3-hydroxydecanoyl-CoA) | (S)-3-Hydroxydecanoyl-CoA <=> Trans-Dec-2-enoyl-CoA + H2O | cytosol | 4.2.1.17, 4.2.1.74 | - | -
Acetyl-CoA C-acyltransferase (dodecanoyl-CoA) (r) | Acetyl-CoA + Dodecanoyl-CoA (n-C12:0CoA) <=> 3-Oxotetradecanoyl-CoA + Coenzyme A | cytosol | 2.3.1.16, 2.3.1.9 | - | -
Acetyl-CoA carboxylase | Acetyl-CoA + ATP + Bicarbonate => ADP + H+ + Malonyl CoA + Phosphate | cytosol | 6.4.1.2 | - | -
Malonyl-CoA-ACP transacylase | Acyl carrier protein + Malonyl CoA <=> Coenzyme A + Malonyl-[acyl-carrier protein] | cytosol | 2.3.1.-, 2.3.1.0, 2.3.1.39, 2.3.1.85, 2.3.1.86 | - | -
Acyl-CoA dehydrogenase (hexadecanoyl-CoA) | Flavin adenine dinucleotide oxidized + Palmitoyl-CoA (n-C16:0CoA) <=> Flavin adenine dinucleotide reduced + Trans-Hexadec-2-enoyl-CoA | cytosol | 1.3.3.6, 1.3.8.7, 1.3.8.8, 1.3.8.9, 1.3.99.-, 1.3.99.3 | - | -
3-cis-2-trans-enoyl-CoA isomerase | Hexadecenoyl-CoA (n-C16:1CoA) <=> Trans-Hexadec-2-enoyl-CoA | cytosol | 5.3.3.8 | - | -
3-hydroxyacyl-CoA dehydrogenase (3-oxododecanoyl-CoA) | 3-Oxododecanoyl-CoA + H+ + Nicotinamide adenine dinucleotide - reduced <=> (S)-3-Hydroxydodecanoyl-CoA + Nicotinamide adenine dinucleotide | cytosol | 1.1.1.211, 1.1.1.35 | - | -